Group IIE secretory phospholipase A2 (gene PLA2G2E, UniProt Q9NZK7, HMDBP00065, locus 1p36.13); also called GIIE sPLA2, Phosphatidylcholine 2-acylhydrolase 2E, sPLA2-IIE (part 7 of 11)

Organism: Homo sapiens

Associated metabolites
PC(20:4(5Z,8Z,11Z,14Z)-OH(17)/P-18:1(11Z)); PC(20:4(5Z,8Z,11Z,14Z)-OH(17)/P-18:1(9Z)); PC(20:4(5Z,8Z,11Z,14Z)-OH(18R)/14:0); PC(20:4(5Z,8Z,11Z,14Z)-OH(18R)/14:1(9Z)); PC(20:4(5Z,8Z,11Z,14Z)-OH(18R)/15:0); PC(20:4(5Z,8Z,11Z,14Z)-OH(18R)/16:0); PC(20:4(5Z,8Z,11Z,14Z)-OH(18R)/16:1(9Z)); PC(20:4(5Z,8Z,11Z,14Z)-OH(18R)/17:0); PC(20:4(5Z,8Z,11Z,14Z)-OH(18R)/18:0); PC(20:4(5Z,8Z,11Z,14Z)-OH(18R)/18:1(11Z)); PC(20:4(5Z,8Z,11Z,14Z)-OH(18R)/18:1(9Z)); PC(20:4(5Z,8Z,11Z,14Z)-OH(18R)/18:2(9Z,12Z)); PC(20:4(5Z,8Z,11Z,14Z)-OH(18R)/18:3(6Z,9Z,12Z)); PC(20:4(5Z,8Z,11Z,14Z)-OH(18R)/18:3(9Z,12Z,15Z)); PC(20:4(5Z,8Z,11Z,14Z)-OH(18R)/18:4(6Z,9Z,12Z,15Z)); PC(20:4(5Z,8Z,11Z,14Z)-OH(18R)/20:0); PC(20:4(5Z,8Z,11Z,14Z)-OH(18R)/20:1(11Z)); PC(20:4(5Z,8Z,11Z,14Z)-OH(18R)/20:2(11Z,14Z)); PC(20:4(5Z,8Z,11Z,14Z)-OH(18R)/20:3(5Z,8Z,11Z)); PC(20:4(5Z,8Z,11Z,14Z)-OH(18R)/20:3(8Z,11Z,14Z)); PC(20:4(5Z,8Z,11Z,14Z)-OH(18R)/20:4(5Z,8Z,11Z,14Z)); PC(20:4(5Z,8Z,11Z,14Z)-OH(18R)/20:4(8Z,11Z,14Z,17Z)); PC(20:4(5Z,8Z,11Z,14Z)-OH(18R)/20:5(5Z,8Z,11Z,14Z,17Z)); PC(20:4(5Z,8Z,11Z,14Z)-OH(18R)/22:0); PC(20:4(5Z,8Z,11Z,14Z)-OH(18R)/22:1(13Z)); PC(20:4(5Z,8Z,11Z,14Z)-OH(18R)/22:2(13Z,16Z)); PC(20:4(5Z,8Z,11Z,14Z)-OH(18R)/22:3(10Z,13Z,16Z)); PC(20:4(5Z,8Z,11Z,14Z)-OH(18R)/22:4(7Z,10Z,13Z,16Z)); PC(20:4(5Z,8Z,11Z,14Z)-OH(18R)/22:5(4Z,7Z,10Z,13Z,16Z)); PC(20:4(5Z,8Z,11Z,14Z)-OH(18R)/22:5(7Z,10Z,13Z,16Z,19Z)); PC(20:4(5Z,8Z,11Z,14Z)-OH(18R)/22:6(4Z,7Z,10Z,13Z,16Z,19Z)); PC(20:4(5Z,8Z,11Z,14Z)-OH(18R)/24:0); PC(20:4(5Z,8Z,11Z,14Z)-OH(18R)/24:1(15Z)); PC(20:4(5Z,8Z,11Z,14Z)-OH(18R)/2:0); PC(20:4(5Z,8Z,11Z,14Z)-OH(18R)/DiMe(11,3)); PC(20:4(5Z,8Z,11Z,14Z)-OH(18R)/DiMe(11,5)); PC(20:4(5Z,8Z,11Z,14Z)-OH(18R)/DiMe(13,5)); PC(20:4(5Z,8Z,11Z,14Z)-OH(18R)/DiMe(9,3)); PC(20:4(5Z,8Z,11Z,14Z)-OH(18R)/DiMe(9,5)); PC(20:4(5Z,8Z,11Z,14Z)-OH(18R)/P-16:0); PC(20:4(5Z,8Z,11Z,14Z)-OH(18R)/P-18:0); PC(20:4(5Z,8Z,11Z,14Z)-OH(18R)/P-18:1(11Z)); PC(20:4(5Z,8Z,11Z,14Z)-OH(18R)/P-18:1(9Z)); PC(20:4(5Z,8Z,11Z,14Z)-OH(19S)/14:0); PC(20:4(5Z,8Z,11Z,14Z)-OH(19S)/14:1(9Z)); PC(20:4(5Z,8Z,11Z,14Z)-OH(19S)/15:0); PC(20:4(5Z,8Z,11Z,14Z)-OH(19S)/16:0); PC(20:4(5Z,8Z,11Z,14Z)-OH(19S)/16:1(9Z)); PC(20:4(5Z,8Z,11Z,14Z)-OH(19S)/17:0); PC(20:4(5Z,8Z,11Z,14Z)-OH(19S)/18:0); PC(20:4(5Z,8Z,11Z,14Z)-OH(19S)/18:1(11Z)); PC(20:4(5Z,8Z,11Z,14Z)-OH(19S)/18:1(9Z)); PC(20:4(5Z,8Z,11Z,14Z)-OH(19S)/18:2(9Z,12Z)); PC(20:4(5Z,8Z,11Z,14Z)-OH(19S)/18:3(6Z,9Z,12Z)); PC(20:4(5Z,8Z,11Z,14Z)-OH(19S)/18:3(9Z,12Z,15Z)); PC(20:4(5Z,8Z,11Z,14Z)-OH(19S)/18:4(6Z,9Z,12Z,15Z)); PC(20:4(5Z,8Z,11Z,14Z)-OH(19S)/20:0); PC(20:4(5Z,8Z,11Z,14Z)-OH(19S)/20:1(11Z)); PC(20:4(5Z,8Z,11Z,14Z)-OH(19S)/20:2(11Z,14Z)); PC(20:4(5Z,8Z,11Z,14Z)-OH(19S)/20:3(5Z,8Z,11Z)); PC(20:4(5Z,8Z,11Z,14Z)-OH(19S)/20:3(8Z,11Z,14Z)); PC(20:4(5Z,8Z,11Z,14Z)-OH(19S)/20:4(5Z,8Z,11Z,14Z)); PC(20:4(5Z,8Z,11Z,14Z)-OH(19S)/20:4(8Z,11Z,14Z,17Z)); PC(20:4(5Z,8Z,11Z,14Z)-OH(19S)/20:5(5Z,8Z,11Z,14Z,17Z)); PC(20:4(5Z,8Z,11Z,14Z)-OH(19S)/22:0); PC(20:4(5Z,8Z,11Z,14Z)-OH(19S)/22:1(13Z)); PC(20:4(5Z,8Z,11Z,14Z)-OH(19S)/22:2(13Z,16Z)); PC(20:4(5Z,8Z,11Z,14Z)-OH(19S)/22:3(10Z,13Z,16Z)); PC(20:4(5Z,8Z,11Z,14Z)-OH(19S)/22:4(7Z,10Z,13Z,16Z)); PC(20:4(5Z,8Z,11Z,14Z)-OH(19S)/22:5(4Z,7Z,10Z,13Z,16Z)); PC(20:4(5Z,8Z,11Z,14Z)-OH(19S)/22:5(7Z,10Z,13Z,16Z,19Z)); PC(20:4(5Z,8Z,11Z,14Z)-OH(19S)/22:6(4Z,7Z,10Z,13Z,16Z,19Z)); PC(20:4(5Z,8Z,11Z,14Z)-OH(19S)/24:0); PC(20:4(5Z,8Z,11Z,14Z)-OH(19S)/24:1(15Z)); PC(20:4(5Z,8Z,11Z,14Z)-OH(19S)/2:0); PC(20:4(5Z,8Z,11Z,14Z)-OH(19S)/DiMe(11,3)); PC(20:4(5Z,8Z,11Z,14Z)-OH(19S)/DiMe(11,5)); PC(20:4(5Z,8Z,11Z,14Z)-OH(19S)/DiMe(13,5)); PC(20:4(5Z,8Z,11Z,14Z)-OH(19S)/DiMe(9,3)); PC(20:4(5Z,8Z,11Z,14Z)-OH(19S)/DiMe(9,5)); PC(20:4(5Z,8Z,11Z,14Z)-OH(19S)/P-16:0); PC(20:4(5Z,8Z,11Z,14Z)-OH(19S)/P-18:0); PC(20:4(5Z,8Z,11Z,14Z)-OH(19S)/P-18:1(11Z)); PC(20:4(5Z,8Z,11Z,14Z)-OH(19S)/P-18:1(9Z)); PC(20:4(5Z,8Z,11Z,14Z)-OH(20)/14:0); PC(20:4(5Z,8Z,11Z,14Z)-OH(20)/14:1(9Z)); PC(20:4(5Z,8Z,11Z,14Z)-OH(20)/15:0); PC(20:4(5Z,8Z,11Z,14Z)-OH(20)/16:0); PC(20:4(5Z,8Z,11Z,14Z)-OH(20)/16:1(9Z)); PC(20:4(5Z,8Z,11Z,14Z)-OH(20)/17:0); PC(20:4(5Z,8Z,11Z,14Z)-OH(20)/18:0); PC(20:4(5Z,8Z,11Z,14Z)-OH(20)/18:1(11Z)); PC(20:4(5Z,8Z,11Z,14Z)-OH(20)/18:1(9Z)); PC(20:4(5Z,8Z,11Z,14Z)-OH(20)/18:2(9Z,12Z)); PC(20:4(5Z,8Z,11Z,14Z)-OH(20)/18:3(6Z,9Z,12Z)); PC(20:4(5Z,8Z,11Z,14Z)-OH(20)/18:3(9Z,12Z,15Z)); PC(20:4(5Z,8Z,11Z,14Z)-OH(20)/18:4(6Z,9Z,12Z,15Z)); PC(20:4(5Z,8Z,11Z,14Z)-OH(20)/20:0); PC(20:4(5Z,8Z,11Z,14Z)-OH(20)/20:1(11Z)); PC(20:4(5Z,8Z,11Z,14Z)-OH(20)/20:2(11Z,14Z)); PC(20:4(5Z,8Z,11Z,14Z)-OH(20)/20:3(5Z,8Z,11Z)); PC(20:4(5Z,8Z,11Z,14Z)-OH(20)/20:3(8Z,11Z,14Z)); PC(20:4(5Z,8Z,11Z,14Z)-OH(20)/20:4(5Z,8Z,11Z,14Z)); PC(20:4(5Z,8Z,11Z,14Z)-OH(20)/20:4(8Z,11Z,14Z,17Z)); PC(20:4(5Z,8Z,11Z,14Z)-OH(20)/20:5(5Z,8Z,11Z,14Z,17Z)); PC(20:4(5Z,8Z,11Z,14Z)-OH(20)/22:0); PC(20:4(5Z,8Z,11Z,14Z)-OH(20)/22:1(13Z)); PC(20:4(5Z,8Z,11Z,14Z)-OH(20)/22:2(13Z,16Z)); PC(20:4(5Z,8Z,11Z,14Z)-OH(20)/22:3(10Z,13Z,16Z)); PC(20:4(5Z,8Z,11Z,14Z)-OH(20)/22:4(7Z,10Z,13Z,16Z)); PC(20:4(5Z,8Z,11Z,14Z)-OH(20)/22:5(4Z,7Z,10Z,13Z,16Z)); PC(20:4(5Z,8Z,11Z,14Z)-OH(20)/22:5(7Z,10Z,13Z,16Z,19Z)); PC(20:4(5Z,8Z,11Z,14Z)-OH(20)/22:6(4Z,7Z,10Z,13Z,16Z,19Z)); PC(20:4(5Z,8Z,11Z,14Z)-OH(20)/24:0); PC(20:4(5Z,8Z,11Z,14Z)-OH(20)/24:1(15Z)); PC(20:4(5Z,8Z,11Z,14Z)-OH(20)/2:0); PC(20:4(5Z,8Z,11Z,14Z)-OH(20)/DiMe(11,3)); PC(20:4(5Z,8Z,11Z,14Z)-OH(20)/DiMe(11,5)); PC(20:4(5Z,8Z,11Z,14Z)-OH(20)/DiMe(13,5)); PC(20:4(5Z,8Z,11Z,14Z)-OH(20)/DiMe(9,3)); PC(20:4(5Z,8Z,11Z,14Z)-OH(20)/DiMe(9,5)); PC(20:4(5Z,8Z,11Z,14Z)-OH(20)/P-16:0); PC(20:4(5Z,8Z,11Z,14Z)-OH(20)/P-18:0); PC(20:4(5Z,8Z,11Z,14Z)-OH(20)/P-18:1(11Z)); PC(20:4(5Z,8Z,11Z,14Z)-OH(20)/P-18:1(9Z)); PC(20:4(5Z,8Z,11Z,14Z)/18:1(12Z)-2OH(9,10)); PC(20:4(5Z,8Z,11Z,14Z)/18:1(12Z)-O(9S,10R)); PC(20:4(5Z,8Z,11Z,14Z)/18:1(9Z)-O(12,13)); PC(20:4(5Z,8Z,11Z,14Z)/18:2(10E,12Z)+=O(9)); PC(20:4(5Z,8Z,11Z,14Z)/18:2(9Z,11E)+=O(13)); PC(20:4(5Z,8Z,11Z,14Z)/18:3(10,12,15)-OH(9)); PC(20:4(5Z,8Z,11Z,14Z)/18:3(9,11,15)-OH(13)); PC(20:4(5Z,8Z,11Z,14Z)/20:3(5Z,11Z,14Z)-O(8,9)); PC(20:4(5Z,8Z,11Z,14Z)/20:3(5Z,8Z,11Z)-O(14R,15S)); PC(20:4(5Z,8Z,11Z,14Z)/20:3(5Z,8Z,14Z)-O(11S,12R)); PC(20:4(5Z,8Z,11Z,14Z)/20:3(6,8,11)-OH(5)); PC(20:4(5Z,8Z,11Z,14Z)/20:3(8Z,11Z,14Z)-2OH(5,6)); PC(20:4(5Z,8Z,11Z,14Z)/20:3(8Z,11Z,14Z)-O(5,6)); PC(20:4(5Z,8Z,11Z,14Z)/20:4(5E,8Z,12Z,14Z)-OH(11R)); PC(20:4(5Z,8Z,11Z,14Z)/20:4(5Z,7E,11Z,14Z)-OH(9)); PC(20:4(5Z,8Z,11Z,14Z)/20:4(5Z,8Z,10E,14Z)-OH(12S)); PC(20:4(5Z,8Z,11Z,14Z)/20:4(5Z,8Z,11Z,13E)+=O(15)); PC(20:4(5Z,8Z,11Z,14Z)/20:4(5Z,8Z,11Z,13E)-OH(15S)); PC(20:4(5Z,8Z,11Z,14Z)/20:4(5Z,8Z,11Z,14Z)-OH(16R)); PC(20:4(5Z,8Z,11Z,14Z)/20:4(5Z,8Z,11Z,14Z)-OH(17)); PC(20:4(5Z,8Z,11Z,14Z)/20:4(5Z,8Z,11Z,14Z)-OH(18R)); PC(20:4(5Z,8Z,11Z,14Z)/20:4(5Z,8Z,11Z,14Z)-OH(19S)); PC(20:4(5Z,8Z,11Z,14Z)/20:4(5Z,8Z,11Z,14Z)-OH(20)); PC(20:4(5Z,8Z,11Z,14Z)/20:4(6E,8Z,11Z,13E)-2OH(5S,15S)); PC(20:4(5Z,8Z,11Z,14Z)/20:4(6E,8Z,11Z,14Z)+=O(5)); PC(20:4(5Z,8Z,11Z,14Z)/20:4(6E,8Z,11Z,14Z)-OH(5S)); PC(20:4(5Z,8Z,11Z,14Z)/20:4(6Z,8E,10E,14Z)-2OH(5S,12R)); PC(20:4(5Z,8Z,11Z,14Z)/20:4(7E,9E,11Z,13E)-3OH(5S,6R,15S)); PC(20:4(5Z,8Z,11Z,14Z)/20:4(8Z,11Z,14Z,17Z)-2OH(5S,6R)); PC(20:4(5Z,8Z,11Z,14Z)/20:5(5Z,8Z,10E,14Z,17Z)-OH(12)); PC(20:4(5Z,8Z,11Z,14Z)/20:5(5Z,8Z,11Z,14Z,16E)-OH(18)); PC(20:4(5Z,8Z,11Z,14Z)/20:5(5Z,8Z,11Z,14Z,16E)-OH(18R)); PC(20:4(5Z,8Z,11Z,14Z)/20:5(6E,8Z,11Z,14Z,17Z)-OH(5)); PC(20:4(5Z,8Z,11Z,14Z)/20:5(7Z,9Z,11E,13E,17Z)-3OH(5,6,15)); PC(20:4(5Z,8Z,11Z,14Z)/22:5(4Z,7Z,10Z,13Z,19Z)-O(16,17)); PC(20:4(5Z,8Z,11Z,14Z)/22:6(4Z,7Z,10Z,12E,16Z,19Z)-OH(14)); PC(20:4(5Z,8Z,11Z,14Z)/22:6(4Z,7Z,10Z,13E,15E,19Z)-OH(17)); PC(20:4(5Z,8Z,11Z,14Z)/22:6(4Z,7Z,11E,13Z,15E,19Z)-2OH(10S,17)); PC(20:4(5Z,8Z,11Z,14Z)/22:6(4Z,8Z,10Z,13Z,16Z,19Z)-OH(7)); PC(20:4(5Z,8Z,11Z,14Z)/22:6(5Z,7Z,10Z,13Z,16Z,19Z)-OH(4)); PC(20:4(5Z,8Z,11Z,14Z)/22:6(5Z,8E,10Z,13Z,15E,19Z)-2OH(7S, 17S)); PC(20:4(5Z,8Z,11Z,14Z)/5-iso PGF2VI); PC(20:4(5Z,8Z,11Z,14Z)/6 keto-PGF1alpha); PC(20:4(5Z,8Z,11Z,14Z)/LTE4); PC(20:4(5Z,8Z,11Z,14Z)/PGD1); PC(20:4(5Z,8Z,11Z,14Z)/PGD2); PC(20:4(5Z,8Z,11Z,14Z)/PGE1); PC(20:4(5Z,8Z,11Z,14Z)/PGE2); PC(20:4(5Z,8Z,11Z,14Z)/PGF1alpha); PC(20:4(5Z,8Z,11Z,14Z)/PGF2alpha); PC(20:4(5Z,8Z,11Z,14Z)/PGJ2); PC(20:4(5Z,8Z,11Z,14Z)/TXB2); PC(20:4(6E,8Z,11Z,13E)-2OH(5S,15S)/14:0); PC(20:4(6E,8Z,11Z,13E)-2OH(5S,15S)/14:1(9Z)); PC(20:4(6E,8Z,11Z,13E)-2OH(5S,15S)/15:0); PC(20:4(6E,8Z,11Z,13E)-2OH(5S,15S)/16:0); PC(20:4(6E,8Z,11Z,13E)-2OH(5S,15S)/16:1(9Z)); PC(20:4(6E,8Z,11Z,13E)-2OH(5S,15S)/17:0); PC(20:4(6E,8Z,11Z,13E)-2OH(5S,15S)/18:0); PC(20:4(6E,8Z,11Z,13E)-2OH(5S,15S)/18:1(11Z)); PC(20:4(6E,8Z,11Z,13E)-2OH(5S,15S)/18:1(9Z)); PC(20:4(6E,8Z,11Z,13E)-2OH(5S,15S)/18:2(9Z,12Z)); PC(20:4(6E,8Z,11Z,13E)-2OH(5S,15S)/18:3(6Z,9Z,12Z)); PC(20:4(6E,8Z,11Z,13E)-2OH(5S,15S)/18:3(9Z,12Z,15Z)); PC(20:4(6E,8Z,11Z,13E)-2OH(5S,15S)/18:4(6Z,9Z,12Z,15Z)); PC(20:4(6E,8Z,11Z,13E)-2OH(5S,15S)/20:0); PC(20:4(6E,8Z,11Z,13E)-2OH(5S,15S)/20:1(11Z)); PC(20:4(6E,8Z,11Z,13E)-2OH(5S,15S)/20:2(11Z,14Z)); PC(20:4(6E,8Z,11Z,13E)-2OH(5S,15S)/20:3(5Z,8Z,11Z)); PC(20:4(6E,8Z,11Z,13E)-2OH(5S,15S)/20:3(8Z,11Z,14Z)); PC(20:4(6E,8Z,11Z,13E)-2OH(5S,15S)/20:4(5Z,8Z,11Z,14Z)); PC(20:4(6E,8Z,11Z,13E)-2OH(5S,15S)/20:4(8Z,11Z,14Z,17Z)); PC(20:4(6E,8Z,11Z,13E)-2OH(5S,15S)/20:5(5Z,8Z,11Z,14Z,17Z)); PC(20:4(6E,8Z,11Z,13E)-2OH(5S,15S)/22:0); PC(20:4(6E,8Z,11Z,13E)-2OH(5S,15S)/22:1(13Z)); PC(20:4(6E,8Z,11Z,13E)-2OH(5S,15S)/22:2(13Z,16Z)); PC(20:4(6E,8Z,11Z,13E)-2OH(5S,15S)/22:3(10Z,13Z,16Z)); PC(20:4(6E,8Z,11Z,13E)-2OH(5S,15S)/22:4(7Z,10Z,13Z,16Z)); PC(20:4(6E,8Z,11Z,13E)-2OH(5S,15S)/22:5(4Z,7Z,10Z,13Z,16Z)); PC(20:4(6E,8Z,11Z,13E)-2OH(5S,15S)/22:5(7Z,10Z,13Z,16Z,19Z)); PC(20:4(6E,8Z,11Z,13E)-2OH(5S,15S)/22:6(4Z,7Z,10Z,13Z,16Z,19Z)); PC(20:4(6E,8Z,11Z,13E)-2OH(5S,15S)/24:0); PC(20:4(6E,8Z,11Z,13E)-2OH(5S,15S)/24:1(15Z)); PC(20:4(6E,8Z,11Z,13E)-2OH(5S,15S)/2:0); PC(20:4(6E,8Z,11Z,13E)-2OH(5S,15S)/DiMe(11,3)); PC(20:4(6E,8Z,11Z,13E)-2OH(5S,15S)/DiMe(11,5)); PC(20:4(6E,8Z,11Z,13E)-2OH(5S,15S)/DiMe(13,5)); PC(20:4(6E,8Z,11Z,13E)-2OH(5S,15S)/DiMe(9,3)); PC(20:4(6E,8Z,11Z,13E)-2OH(5S,15S)/DiMe(9,5)); PC(20:4(6E,8Z,11Z,13E)-2OH(5S,15S)/P-16:0); PC(20:4(6E,8Z,11Z,13E)-2OH(5S,15S)/P-18:0); PC(20:4(6E,8Z,11Z,13E)-2OH(5S,15S)/P-18:1(11Z)); PC(20:4(6E,8Z,11Z,13E)-2OH(5S,15S)/P-18:1(9Z)); PC(20:4(6E,8Z,11Z,14Z)+=O(5)/14:0); PC(20:4(6E,8Z,11Z,14Z)+=O(5)/14:1(9Z)); PC(20:4(6E,8Z,11Z,14Z)+=O(5)/15:0); PC(20:4(6E,8Z,11Z,14Z)+=O(5)/16:0); PC(20:4(6E,8Z,11Z,14Z)+=O(5)/16:1(9Z)); PC(20:4(6E,8Z,11Z,14Z)+=O(5)/17:0); PC(20:4(6E,8Z,11Z,14Z)+=O(5)/18:0); PC(20:4(6E,8Z,11Z,14Z)+=O(5)/18:1(11Z)); PC(20:4(6E,8Z,11Z,14Z)+=O(5)/18:1(9Z)); PC(20:4(6E,8Z,11Z,14Z)+=O(5)/18:2(9Z,12Z)); PC(20:4(6E,8Z,11Z,14Z)+=O(5)/18:3(6Z,9Z,12Z)); PC(20:4(6E,8Z,11Z,14Z)+=O(5)/18:3(9Z,12Z,15Z)); PC(20:4(6E,8Z,11Z,14Z)+=O(5)/18:4(6Z,9Z,12Z,15Z)); PC(20:4(6E,8Z,11Z,14Z)+=O(5)/20:0); PC(20:4(6E,8Z,11Z,14Z)+=O(5)/20:1(11Z)); PC(20:4(6E,8Z,11Z,14Z)+=O(5)/20:2(11Z,14Z)); PC(20:4(6E,8Z,11Z,14Z)+=O(5)/20:3(5Z,8Z,11Z)); PC(20:4(6E,8Z,11Z,14Z)+=O(5)/20:3(8Z,11Z,14Z)); PC(20:4(6E,8Z,11Z,14Z)+=O(5)/20:4(5Z,8Z,11Z,14Z)); PC(20:4(6E,8Z,11Z,14Z)+=O(5)/20:4(8Z,11Z,14Z,17Z)); PC(20:4(6E,8Z,11Z,14Z)+=O(5)/20:5(5Z,8Z,11Z,14Z,17Z)); PC(20:4(6E,8Z,11Z,14Z)+=O(5)/22:0); PC(20:4(6E,8Z,11Z,14Z)+=O(5)/22:1(13Z)); PC(20:4(6E,8Z,11Z,14Z)+=O(5)/22:2(13Z,16Z)); PC(20:4(6E,8Z,11Z,14Z)+=O(5)/22:3(10Z,13Z,16Z)); PC(20:4(6E,8Z,11Z,14Z)+=O(5)/22:4(7Z,10Z,13Z,16Z)); PC(20:4(6E,8Z,11Z,14Z)+=O(5)/22:5(4Z,7Z,10Z,13Z,16Z)); PC(20:4(6E,8Z,11Z,14Z)+=O(5)/22:5(7Z,10Z,13Z,16Z,19Z)); PC(20:4(6E,8Z,11Z,14Z)+=O(5)/22:6(4Z,7Z,10Z,13Z,16Z,19Z)); PC(20:4(6E,8Z,11Z,14Z)+=O(5)/24:0); PC(20:4(6E,8Z,11Z,14Z)+=O(5)/24:1(15Z)); PC(20:4(6E,8Z,11Z,14Z)+=O(5)/2:0); PC(20:4(6E,8Z,11Z,14Z)+=O(5)/DiMe(11,3)); PC(20:4(6E,8Z,11Z,14Z)+=O(5)/DiMe(11,5)); PC(20:4(6E,8Z,11Z,14Z)+=O(5)/DiMe(13,5)); PC(20:4(6E,8Z,11Z,14Z)+=O(5)/DiMe(9,3)); PC(20:4(6E,8Z,11Z,14Z)+=O(5)/DiMe(9,5)); PC(20:4(6E,8Z,11Z,14Z)+=O(5)/P-16:0); PC(20:4(6E,8Z,11Z,14Z)+=O(5)/P-18:0); PC(20:4(6E,8Z,11Z,14Z)+=O(5)/P-18:1(11Z)); PC(20:4(6E,8Z,11Z,14Z)+=O(5)/P-18:1(9Z)); PC(20:4(6E,8Z,11Z,14Z)-OH(5S)/14:0); PC(20:4(6E,8Z,11Z,14Z)-OH(5S)/14:1(9Z)); PC(20:4(6E,8Z,11Z,14Z)-OH(5S)/15:0); PC(20:4(6E,8Z,11Z,14Z)-OH(5S)/16:0); PC(20:4(6E,8Z,11Z,14Z)-OH(5S)/16:1(9Z)); PC(20:4(6E,8Z,11Z,14Z)-OH(5S)/17:0); PC(20:4(6E,8Z,11Z,14Z)-OH(5S)/18:0); PC(20:4(6E,8Z,11Z,14Z)-OH(5S)/18:1(11Z)); PC(20:4(6E,8Z,11Z,14Z)-OH(5S)/18:1(9Z)); PC(20:4(6E,8Z,11Z,14Z)-OH(5S)/18:2(9Z,12Z)); PC(20:4(6E,8Z,11Z,14Z)-OH(5S)/18:3(6Z,9Z,12Z)); PC(20:4(6E,8Z,11Z,14Z)-OH(5S)/18:3(9Z,12Z,15Z)); PC(20:4(6E,8Z,11Z,14Z)-OH(5S)/18:4(6Z,9Z,12Z,15Z)); PC(20:4(6E,8Z,11Z,14Z)-OH(5S)/20:0); PC(20:4(6E,8Z,11Z,14Z)-OH(5S)/20:1(11Z)); PC(20:4(6E,8Z,11Z,14Z)-OH(5S)/20:2(11Z,14Z)); PC(20:4(6E,8Z,11Z,14Z)-OH(5S)/20:3(5Z,8Z,11Z)); PC(20:4(6E,8Z,11Z,14Z)-OH(5S)/20:3(8Z,11Z,14Z)); PC(20:4(6E,8Z,11Z,14Z)-OH(5S)/20:4(5Z,8Z,11Z,14Z)); PC(20:4(6E,8Z,11Z,14Z)-OH(5S)/20:4(8Z,11Z,14Z,17Z)); PC(20:4(6E,8Z,11Z,14Z)-OH(5S)/20:5(5Z,8Z,11Z,14Z,17Z)); PC(20:4(6E,8Z,11Z,14Z)-OH(5S)/22:0); PC(20:4(6E,8Z,11Z,14Z)-OH(5S)/22:1(13Z)); PC(20:4(6E,8Z,11Z,14Z)-OH(5S)/22:2(13Z,16Z)); PC(20:4(6E,8Z,11Z,14Z)-OH(5S)/22:3(10Z,13Z,16Z)); PC(20:4(6E,8Z,11Z,14Z)-OH(5S)/22:4(7Z,10Z,13Z,16Z)); PC(20:4(6E,8Z,11Z,14Z)-OH(5S)/22:5(4Z,7Z,10Z,13Z,16Z)); PC(20:4(6E,8Z,11Z,14Z)-OH(5S)/22:5(7Z,10Z,13Z,16Z,19Z)); PC(20:4(6E,8Z,11Z,14Z)-OH(5S)/22:6(4Z,7Z,10Z,13Z,16Z,19Z)); PC(20:4(6E,8Z,11Z,14Z)-OH(5S)/24:0); PC(20:4(6E,8Z,11Z,14Z)-OH(5S)/24:1(15Z)); PC(20:4(6E,8Z,11Z,14Z)-OH(5S)/2:0); PC(20:4(6E,8Z,11Z,14Z)-OH(5S)/DiMe(11,3)); PC(20:4(6E,8Z,11Z,14Z)-OH(5S)/DiMe(11,5)); PC(20:4(6E,8Z,11Z,14Z)-OH(5S)/DiMe(13,5)); PC(20:4(6E,8Z,11Z,14Z)-OH(5S)/DiMe(9,3)); PC(20:4(6E,8Z,11Z,14Z)-OH(5S)/DiMe(9,5)); PC(20:4(6E,8Z,11Z,14Z)-OH(5S)/P-16:0); PC(20:4(6E,8Z,11Z,14Z)-OH(5S)/P-18:0); PC(20:4(6E,8Z,11Z,14Z)-OH(5S)/P-18:1(11Z)); PC(20:4(6E,8Z,11Z,14Z)-OH(5S)/P-18:1(9Z)); PC(20:4(6Z,8E,10E,14Z)-2OH(5S,12R)/14:0); PC(20:4(6Z,8E,10E,14Z)-2OH(5S,12R)/14:1(9Z)); PC(20:4(6Z,8E,10E,14Z)-2OH(5S,12R)/15:0); PC(20:4(6Z,8E,10E,14Z)-2OH(5S,12R)/16:0); PC(20:4(6Z,8E,10E,14Z)-2OH(5S,12R)/16:1(9Z)); PC(20:4(6Z,8E,10E,14Z)-2OH(5S,12R)/17:0); PC(20:4(6Z,8E,10E,14Z)-2OH(5S,12R)/18:0); PC(20:4(6Z,8E,10E,14Z)-2OH(5S,12R)/18:1(11Z)); PC(20:4(6Z,8E,10E,14Z)-2OH(5S,12R)/18:1(9Z)); PC(20:4(6Z,8E,10E,14Z)-2OH(5S,12R)/18:2(9Z,12Z)); PC(20:4(6Z,8E,10E,14Z)-2OH(5S,12R)/18:3(6Z,9Z,12Z)); PC(20:4(6Z,8E,10E,14Z)-2OH(5S,12R)/18:3(9Z,12Z,15Z)); PC(20:4(6Z,8E,10E,14Z)-2OH(5S,12R)/18:4(6Z,9Z,12Z,15Z)); PC(20:4(6Z,8E,10E,14Z)-2OH(5S,12R)/20:0); PC(20:4(6Z,8E,10E,14Z)-2OH(5S,12R)/20:1(11Z)); PC(20:4(6Z,8E,10E,14Z)-2OH(5S,12R)/20:2(11Z,14Z)); PC(20:4(6Z,8E,10E,14Z)-2OH(5S,12R)/20:3(5Z,8Z,11Z)); PC(20:4(6Z,8E,10E,14Z)-2OH(5S,12R)/20:3(8Z,11Z,14Z)); PC(20:4(6Z,8E,10E,14Z)-2OH(5S,12R)/20:4(5Z,8Z,11Z,14Z)); PC(20:4(6Z,8E,10E,14Z)-2OH(5S,12R)/20:4(8Z,11Z,14Z,17Z)); PC(20:4(6Z,8E,10E,14Z)-2OH(5S,12R)/20:5(5Z,8Z,11Z,14Z,17Z)); PC(20:4(6Z,8E,10E,14Z)-2OH(5S,12R)/22:0); PC(20:4(6Z,8E,10E,14Z)-2OH(5S,12R)/22:1(13Z)); PC(20:4(6Z,8E,10E,14Z)-2OH(5S,12R)/22:2(13Z,16Z)); PC(20:4(6Z,8E,10E,14Z)-2OH(5S,12R)/22:3(10Z,13Z,16Z)); PC(20:4(6Z,8E,10E,14Z)-2OH(5S,12R)/22:4(7Z,10Z,13Z,16Z)); PC(20:4(6Z,8E,10E,14Z)-2OH(5S,12R)/22:5(4Z,7Z,10Z,13Z,16Z)); PC(20:4(6Z,8E,10E,14Z)-2OH(5S,12R)/22:5(7Z,10Z,13Z,16Z,19Z)); PC(20:4(6Z,8E,10E,14Z)-2OH(5S,12R)/22:6(4Z,7Z,10Z,13Z,16Z,19Z)); PC(20:4(6Z,8E,10E,14Z)-2OH(5S,12R)/24:0); PC(20:4(6Z,8E,10E,14Z)-2OH(5S,12R)/24:1(15Z)); PC(20:4(6Z,8E,10E,14Z)-2OH(5S,12R)/2:0); PC(20:4(6Z,8E,10E,14Z)-2OH(5S,12R)/DiMe(11,3)); PC(20:4(6Z,8E,10E,14Z)-2OH(5S,12R)/DiMe(11,5)); PC(20:4(6Z,8E,10E,14Z)-2OH(5S,12R)/DiMe(13,5)); PC(20:4(6Z,8E,10E,14Z)-2OH(5S,12R)/DiMe(9,3)); PC(20:4(6Z,8E,10E,14Z)-2OH(5S,12R)/DiMe(9,5)); PC(20:4(6Z,8E,10E,14Z)-2OH(5S,12R)/P-16:0); PC(20:4(6Z,8E,10E,14Z)-2OH(5S,12R)/P-18:0); PC(20:4(6Z,8E,10E,14Z)-2OH(5S,12R)/P-18:1(11Z)); PC(20:4(6Z,8E,10E,14Z)-2OH(5S,12R)/P-18:1(9Z)); PC(20:4(7E,9E,11Z,13E)-3OH(5S,6R,15S)/14:0); PC(20:4(7E,9E,11Z,13E)-3OH(5S,6R,15S)/14:1(9Z)); PC(20:4(7E,9E,11Z,13E)-3OH(5S,6R,15S)/15:0); PC(20:4(7E,9E,11Z,13E)-3OH(5S,6R,15S)/16:0); PC(20:4(7E,9E,11Z,13E)-3OH(5S,6R,15S)/16:1(9Z)); PC(20:4(7E,9E,11Z,13E)-3OH(5S,6R,15S)/17:0); PC(20:4(7E,9E,11Z,13E)-3OH(5S,6R,15S)/18:0); PC(20:4(7E,9E,11Z,13E)-3OH(5S,6R,15S)/18:1(11Z)); PC(20:4(7E,9E,11Z,13E)-3OH(5S,6R,15S)/18:1(9Z)); PC(20:4(7E,9E,11Z,13E)-3OH(5S,6R,15S)/18:2(9Z,12Z)); PC(20:4(7E,9E,11Z,13E)-3OH(5S,6R,15S)/18:3(6Z,9Z,12Z)); PC(20:4(7E,9E,11Z,13E)-3OH(5S,6R,15S)/18:3(9Z,12Z,15Z)); PC(20:4(7E,9E,11Z,13E)-3OH(5S,6R,15S)/18:4(6Z,9Z,12Z,15Z)); PC(20:4(7E,9E,11Z,13E)-3OH(5S,6R,15S)/20:0); PC(20:4(7E,9E,11Z,13E)-3OH(5S,6R,15S)/20:1(11Z)); PC(20:4(7E,9E,11Z,13E)-3OH(5S,6R,15S)/20:2(11Z,14Z)); PC(20:4(7E,9E,11Z,13E)-3OH(5S,6R,15S)/20:3(5Z,8Z,11Z)); PC(20:4(7E,9E,11Z,13E)-3OH(5S,6R,15S)/20:3(8Z,11Z,14Z)); PC(20:4(7E,9E,11Z,13E)-3OH(5S,6R,15S)/20:4(5Z,8Z,11Z,14Z)); PC(20:4(7E,9E,11Z,13E)-3OH(5S,6R,15S)/20:4(8Z,11Z,14Z,17Z)); PC(20:4(7E,9E,11Z,13E)-3OH(5S,6R,15S)/20:5(5Z,8Z,11Z,14Z,17Z)); PC(20:4(7E,9E,11Z,13E)-3OH(5S,6R,15S)/22:0); PC(20:4(7E,9E,11Z,13E)-3OH(5S,6R,15S)/22:1(13Z)); PC(20:4(7E,9E,11Z,13E)-3OH(5S,6R,15S)/22:2(13Z,16Z)); PC(20:4(7E,9E,11Z,13E)-3OH(5S,6R,15S)/22:3(10Z,13Z,16Z)); PC(20:4(7E,9E,11Z,13E)-3OH(5S,6R,15S)/22:4(7Z,10Z,13Z,16Z)); PC(20:4(7E,9E,11Z,13E)-3OH(5S,6R,15S)/22:5(4Z,7Z,10Z,13Z,16Z)); PC(20:4(7E,9E,11Z,13E)-3OH(5S,6R,15S)/22:5(7Z,10Z,13Z,16Z,19Z)); PC(20:4(7E,9E,11Z,13E)-3OH(5S,6R,15S)/22:6(4Z,7Z,10Z,13Z,16Z,19Z)); PC(20:4(7E,9E,11Z,13E)-3OH(5S,6R,15S)/24:0); PC(20:4(7E,9E,11Z,13E)-3OH(5S,6R,15S)/24:1(15Z)); PC(20:4(7E,9E,11Z,13E)-3OH(5S,6R,15S)/2:0); PC(20:4(7E,9E,11Z,13E)-3OH(5S,6R,15S)/DiMe(11,3)); PC(20:4(7E,9E,11Z,13E)-3OH(5S,6R,15S)/DiMe(11,5)); PC(20:4(7E,9E,11Z,13E)-3OH(5S,6R,15S)/DiMe(13,5)); PC(20:4(7E,9E,11Z,13E)-3OH(5S,6R,15S)/DiMe(9,3)); PC(20:4(7E,9E,11Z,13E)-3OH(5S,6R,15S)/DiMe(9,5)); PC(20:4(7E,9E,11Z,13E)-3OH(5S,6R,15S)/P-16:0); PC(20:4(7E,9E,11Z,13E)-3OH(5S,6R,15S)/P-18:0); PC(20:4(7E,9E,11Z,13E)-3OH(5S,6R,15S)/P-18:1(11Z)); PC(20:4(7E,9E,11Z,13E)-3OH(5S,6R,15S)/P-18:1(9Z)); PC(20:4(8Z,11Z,14Z,17Z)-2OH(5S,6R)/14:0); PC(20:4(8Z,11Z,14Z,17Z)-2OH(5S,6R)/14:1(9Z)); PC(20:4(8Z,11Z,14Z,17Z)-2OH(5S,6R)/15:0); PC(20:4(8Z,11Z,14Z,17Z)-2OH(5S,6R)/16:0); PC(20:4(8Z,11Z,14Z,17Z)-2OH(5S,6R)/16:1(9Z)); PC(20:4(8Z,11Z,14Z,17Z)-2OH(5S,6R)/17:0); PC(20:4(8Z,11Z,14Z,17Z)-2OH(5S,6R)/18:0); PC(20:4(8Z,11Z,14Z,17Z)-2OH(5S,6R)/18:1(11Z)); PC(20:4(8Z,11Z,14Z,17Z)-2OH(5S,6R)/18:1(9Z)); PC(20:4(8Z,11Z,14Z,17Z)-2OH(5S,6R)/18:2(9Z,12Z)); PC(20:4(8Z,11Z,14Z,17Z)-2OH(5S,6R)/18:3(6Z,9Z,12Z)); PC(20:4(8Z,11Z,14Z,17Z)-2OH(5S,6R)/18:3(9Z,12Z,15Z)); PC(20:4(8Z,11Z,14Z,17Z)-2OH(5S,6R)/18:4(6Z,9Z,12Z,15Z)); PC(20:4(8Z,11Z,14Z,17Z)-2OH(5S,6R)/20:0); PC(20:4(8Z,11Z,14Z,17Z)-2OH(5S,6R)/20:1(11Z)); PC(20:4(8Z,11Z,14Z,17Z)-2OH(5S,6R)/20:2(11Z,14Z)); PC(20:4(8Z,11Z,14Z,17Z)-2OH(5S,6R)/20:3(5Z,8Z,11Z)); PC(20:4(8Z,11Z,14Z,17Z)-2OH(5S,6R)/20:3(8Z,11Z,14Z)); PC(20:4(8Z,11Z,14Z,17Z)-2OH(5S,6R)/20:4(5Z,8Z,11Z,14Z)); PC(20:4(8Z,11Z,14Z,17Z)-2OH(5S,6R)/20:4(8Z,11Z,14Z,17Z)); PC(20:4(8Z,11Z,14Z,17Z)-2OH(5S,6R)/20:5(5Z,8Z,11Z,14Z,17Z)); PC(20:4(8Z,11Z,14Z,17Z)-2OH(5S,6R)/22:0); PC(20:4(8Z,11Z,14Z,17Z)-2OH(5S,6R)/22:1(13Z)); PC(20:4(8Z,11Z,14Z,17Z)-2OH(5S,6R)/22:2(13Z,16Z)); PC(20:4(8Z,11Z,14Z,17Z)-2OH(5S,6R)/22:3(10Z,13Z,16Z)); PC(20:4(8Z,11Z,14Z,17Z)-2OH(5S,6R)/22:4(7Z,10Z,13Z,16Z)); PC(20:4(8Z,11Z,14Z,17Z)-2OH(5S,6R)/22:5(4Z,7Z,10Z,13Z,16Z)); PC(20:4(8Z,11Z,14Z,17Z)-2OH(5S,6R)/22:5(7Z,10Z,13Z,16Z,19Z)); PC(20:4(8Z,11Z,14Z,17Z)-2OH(5S,6R)/22:6(4Z,7Z,10Z,13Z,16Z,19Z)); PC(20:4(8Z,11Z,14Z,17Z)-2OH(5S,6R)/24:0); PC(20:4(8Z,11Z,14Z,17Z)-2OH(5S,6R)/24:1(15Z)); PC(20:4(8Z,11Z,14Z,17Z)-2OH(5S,6R)/2:0); PC(20:4(8Z,11Z,14Z,17Z)-2OH(5S,6R)/DiMe(11,3)); PC(20:4(8Z,11Z,14Z,17Z)-2OH(5S,6R)/DiMe(11,5)); PC(20:4(8Z,11Z,14Z,17Z)-2OH(5S,6R)/DiMe(13,5)); PC(20:4(8Z,11Z,14Z,17Z)-2OH(5S,6R)/DiMe(9,3)); PC(20:4(8Z,11Z,14Z,17Z)-2OH(5S,6R)/DiMe(9,5)); PC(20:4(8Z,11Z,14Z,17Z)-2OH(5S,6R)/P-16:0); PC(20:4(8Z,11Z,14Z,17Z)-2OH(5S,6R)/P-18:0); PC(20:4(8Z,11Z,14Z,17Z)-2OH(5S,6R)/P-18:1(11Z)); PC(20:4(8Z,11Z,14Z,17Z)-2OH(5S,6R)/P-18:1(9Z)); PC(20:4(8Z,11Z,14Z,17Z)/18:1(12Z)-2OH(9,10)); PC(20:4(8Z,11Z,14Z,17Z)/18:1(12Z)-O(9S,10R)); PC(20:4(8Z,11Z,14Z,17Z)/18:1(9Z)-O(12,13)); PC(20:4(8Z,11Z,14Z,17Z)/18:2(10E,12Z)+=O(9)); PC(20:4(8Z,11Z,14Z,17Z)/18:2(9Z,11E)+=O(13)); PC(20:4(8Z,11Z,14Z,17Z)/18:3(10,12,15)-OH(9)); PC(20:4(8Z,11Z,14Z,17Z)/18:3(9,11,15)-OH(13)); PC(20:4(8Z,11Z,14Z,17Z)/20:3(5Z,11Z,14Z)-O(8,9)); PC(20:4(8Z,11Z,14Z,17Z)/20:3(5Z,8Z,11Z)-O(14R,15S)); PC(20:4(8Z,11Z,14Z,17Z)/20:3(5Z,8Z,14Z)-O(11S,12R)); PC(20:4(8Z,11Z,14Z,17Z)/20:3(6,8,11)-OH(5)); PC(20:4(8Z,11Z,14Z,17Z)/20:3(8Z,11Z,14Z)-2OH(5,6)); PC(20:4(8Z,11Z,14Z,17Z)/20:3(8Z,11Z,14Z)-O(5,6)); PC(20:4(8Z,11Z,14Z,17Z)/20:4(5E,8Z,12Z,14Z)-OH(11R)); PC(20:4(8Z,11Z,14Z,17Z)/20:4(5Z,7E,11Z,14Z)-OH(9)); PC(20:4(8Z,11Z,14Z,17Z)/20:4(5Z,8Z,10E,14Z)-OH(12S)); PC(20:4(8Z,11Z,14Z,17Z)/20:4(5Z,8Z,11Z,13E)+=O(15)); PC(20:4(8Z,11Z,14Z,17Z)/20:4(5Z,8Z,11Z,13E)-OH(15S)); PC(20:4(8Z,11Z,14Z,17Z)/20:4(5Z,8Z,11Z,14Z)-OH(16R)); PC(20:4(8Z,11Z,14Z,17Z)/20:4(5Z,8Z,11Z,14Z)-OH(17)); PC(20:4(8Z,11Z,14Z,17Z)/20:4(5Z,8Z,11Z,14Z)-OH(18R)); PC(20:4(8Z,11Z,14Z,17Z)/20:4(5Z,8Z,11Z,14Z)-OH(19S)); PC(20:4(8Z,11Z,14Z,17Z)/20:4(5Z,8Z,11Z,14Z)-OH(20)); PC(20:4(8Z,11Z,14Z,17Z)/20:4(6E,8Z,11Z,13E)-2OH(5S,15S)); PC(20:4(8Z,11Z,14Z,17Z)/20:4(6E,8Z,11Z,14Z)+=O(5)); PC(20:4(8Z,11Z,14Z,17Z)/20:4(6E,8Z,11Z,14Z)-OH(5S)); PC(20:4(8Z,11Z,14Z,17Z)/20:4(6Z,8E,10E,14Z)-2OH(5S,12R)); PC(20:4(8Z,11Z,14Z,17Z)/20:4(7E,9E,11Z,13E)-3OH(5S,6R,15S)); PC(20:4(8Z,11Z,14Z,17Z)/20:4(8Z,11Z,14Z,17Z)-2OH(5S,6R)); PC(20:4(8Z,11Z,14Z,17Z)/20:5(5Z,8Z,10E,14Z,17Z)-OH(12)); PC(20:4(8Z,11Z,14Z,17Z)/20:5(5Z,8Z,11Z,14Z,16E)-OH(18)); PC(20:4(8Z,11Z,14Z,17Z)/20:5(5Z,8Z,11Z,14Z,16E)-OH(18R)); PC(20:4(8Z,11Z,14Z,17Z)/20:5(6E,8Z,11Z,14Z,17Z)-OH(5)); PC(20:4(8Z,11Z,14Z,17Z)/20:5(7Z,9Z,11E,13E,17Z)-3OH(5,6,15)); PC(20:4(8Z,11Z,14Z,17Z)/22:5(4Z,7Z,10Z,13Z,19Z)-O(16,17)); PC(20:4(8Z,11Z,14Z,17Z)/22:6(4Z,7Z,10Z,12E,16Z,19Z)-OH(14)); PC(20:4(8Z,11Z,14Z,17Z)/22:6(4Z,7Z,10Z,13E,15E,19Z)-OH(17)); PC(20:4(8Z,11Z,14Z,17Z)/22:6(4Z,7Z,11E,13Z,15E,19Z)-2OH(10S,17)); PC(20:4(8Z,11Z,14Z,17Z)/22:6(4Z,8Z,10Z,13Z,16Z,19Z)-OH(7)); PC(20:4(8Z,11Z,14Z,17Z)/22:6(5Z,7Z,10Z,13Z,16Z,19Z)-OH(4)); PC(20:4(8Z,11Z,14Z,17Z)/22:6(5Z,8E,10Z,13Z,15E,19Z)-2OH(7S, 17S)); PC(20:4(8Z,11Z,14Z,17Z)/5-iso PGF2VI); PC(20:4(8Z,11Z,14Z,17Z)/6 keto-PGF1alpha); PC(20:4(8Z,11Z,14Z,17Z)/LTE4); PC(20:4(8Z,11Z,14Z,17Z)/PGD1); PC(20:4(8Z,11Z,14Z,17Z)/PGD2); PC(20:4(8Z,11Z,14Z,17Z)/PGE1); PC(20:4(8Z,11Z,14Z,17Z)/PGE2); PC(20:4(8Z,11Z,14Z,17Z)/PGF1alpha); PC(20:4(8Z,11Z,14Z,17Z)/PGF2alpha); PC(20:4(8Z,11Z,14Z,17Z)/PGJ2); PC(20:4(8Z,11Z,14Z,17Z)/TXB2); PC(20:5(5Z,8Z,10E,14Z,17Z)-OH(12)/14:0); PC(20:5(5Z,8Z,10E,14Z,17Z)-OH(12)/14:1(9Z)); PC(20:5(5Z,8Z,10E,14Z,17Z)-OH(12)/15:0); PC(20:5(5Z,8Z,10E,14Z,17Z)-OH(12)/16:0); PC(20:5(5Z,8Z,10E,14Z,17Z)-OH(12)/16:1(9Z))